AGORA2 Salmonella enterica subsp enterica serovar Enteritidis str 77 2659: Lipopolysaccharide biosynthesis
Organism: Salmonella enterica subsp enterica serovar Enteritidis str 77 2659
30 reactions and 24 genes.

1. 3-deoxy-D-manno-octulosonic-acid 8-phosphate synthease, reversible (KDOPSr), EC 2.5.1.55
   D-Arabinose 5-phosphate + H2O + Phosphoenolpyruvate <-> 3-Deoxy-D-manno-octulosonate 8-phosphate + phosphate  (cytosol)
   Genes: SEEE2659_RS32300

2. 3-deoxy-manno-octulosonate-8-phosphatase (KDOPP), EC 3.1.3.45
   H2O + 3-Deoxy-D-manno-octulosonate 8-phosphate -> 3-Deoxy-D-manno-2-octulosonate + phosphate  (cytosol)
   Genes: SEEE2659_RS36755

3. 3-deoxy-manno-octulosonate cytidylyltransferase (KDOCT2), EC 2.7.7.38
   CTP + 3-Deoxy-D-manno-2-octulosonate -> CMP-3-deoxy-D-manno-octulosonate + Diphosphate  (cytosol)
   Genes: SEEE2659_RS30510

4. 3-deoxy-D-manno-octulosonic acid transferase (CDOSKT), EC 2.4.99.13
   CMP-3-deoxy-D-manno-octulosonate + KDO-lipid IV(A) <-> CMP + H+ + KDO(2)-lipid IV(A)  (cytosol)

5. Endotoxin Synthesis (lauroyl transferase) (EDTXS1), EC 2.3.1.-
   Dodecanoyl-ACP (n-C12:0ACP) + KDO(2)-lipid IV(A) -> acyl carrier protein + KDO(2)-lipid IV(A) with laurate  (cytosol)
   Genes: SEEE2659_RS31625 or SEEE2659_RS41950 or SEEE2659_RS40360

6. Endotoxin Synthesis (myristoyl transferase) (EDTXS2), EC 2.3.1.-
   KDO(2)-lipid IV(A) with laurate + Myristoyl-ACP (n-C14:0ACP) -> acyl carrier protein + KDO(2)-lipid (A)  (cytosol)

7. heptosyltransferase I (LPS core synthesis) (HEPT1), EC 2.4.1.-
   ADP-L-glycero-D-manno-heptose + KDO(2)-lipid (A) -> ADP + H+ + heptosyl-kdo2-lipidA  (cytosol)
   Genes: SEEE2659_RS42165

8. heptosyltransferase II (LPS core synthesis) (HEPT2), EC 2.4.1.-
   ADP-L-glycero-D-manno-heptose + heptosyl-kdo2-lipidA -> ADP + H+ + heptosyl-heptosyl-kdo2-lipidA  (cytosol)
   Genes: SEEE2659_RS42160

9. LPS heptose kinase I (LPS core synthesis) (HEPK1), EC 2.7.1.166
   ATP + heptosyl-heptosyl-kdo2-lipidA -> ADP + H+ + phospho-heptosyl-heptosyl-kdo2-lipidA  (cytosol)
   Genes: SEEE2659_RS42210

10. heptosyltransferase III (LPS core synthesis) (HEPT3), EC 2.4.1.-
   ADP-L-glycero-D-manno-heptose + phospho-heptosyl-heptosyl-kdo2-lipidA -> ADP + H+ + heptosyl-phospho-heptosyl-heptosyl-kdo2-lipidA  (cytosol)
   Genes: SEEE2659_RS42220

11. LPS heptose kinase II (LPS core synthesis) (HEPK2), EC 2.7.1.167
   ATP + heptosyl-phospho-heptosyl-heptosyl-kdo2-lipidA -> ADP + H+ + phospho-heptosyl-phospho-heptosyl-heptosyl-kdo2-lipidA  (cytosol)
   Genes: SEEE2659_RS42185

12. 3-deoxy-D-manno-octulosonic acid transferase III (LPS core biosynthesis) (MOAT3C), EC 2.4.99.12
   CMP-3-deoxy-D-manno-octulosonate + phospho-heptosyl-phospho-heptosyl-heptosyl-kdo2-lipidA -> CMP + H+ + kdo-phospho-heptosyl-phospho-heptosyl-heptosyl-kdo2-lipidA  (cytosol)
   Genes: SEEE2659_RS42180

13. rhamnosyltransferase I (LPS core biosynthesis) (RHAT1), EC 2.4.1.-
   dTDP-L-rhamnose + kdo-phospho-heptosyl-phospho-heptosyl-heptosyl-kdo2-lipidA -> dTDP + H+ + inner core oligosaccharide lipid A (E coli)  (cytosol)

14. glucosyltransferase I (LPS core synthesis) (GLCTR1), EC 2.4.1.-
   inner core oligosaccharide lipid A (E coli) + UDPglucose -> glucosyl-inner core oligosaccharide lipid A + H+ + UDP  (cytosol)
   Genes: SEEE2659_RS42215

15. galactosyltransferase I (LPS core synthesis) (GALT1), EC 2.4.1.-
   glucosyl-inner core oligosaccharide lipid A + UDPglucose -> galactosyl-glucosyl-inner core oligosaccharide lipid A + H+ + UDP  (cytosol)
   Genes: SEEE2659_RS42200

16. glucosyltransferase II (LPS core synthesis) (GLCTR2), EC 2.4.1.-
   galactosyl-glucosyl-inner core oligosaccharide lipid A + UDPglucose -> glucosyl-galactosyl-glucosyl-inner core oligosaccharide lipid A + H+ + UDP  (cytosol)
   Genes: SEEE2659_RS48340

17. glucosyltransferase III (LPS core synthesis) (GLCTR3), EC 2.4.1.-
   glucosyl-galactosyl-glucosyl-inner core oligosaccharide lipid A + UDPglucose -> glucosyl-glucosyl-galactosyl-glucosyl-inner core oligosaccharide lipid A + H+ + UDP  (cytosol)

18. heptosyltransferase IV (LPS core synthesis) (HEPT4), EC 2.4.1.56
   ADP-L-glycero-D-manno-heptose + glucosyl-glucosyl-galactosyl-glucosyl-inner core oligosaccharide lipid A -> ADP + core oligosaccharide lipid A + H+  (cytosol)
   Genes: SEEE2659_RS42175

19. 3-deoxy-D-manno-octulosonic acid transferase (MOAT), EC 2.4.99.12
   CMP-3-deoxy-D-manno-octulosonate + 2,3,23-Tetrakis(beta-hydroxymyristoyl)-D-glucosaminyl-1,6-beta-D-glucosamine 1,4-bisphosphate -> CMP + H+ + KDO-lipid IV(A)  (cytosol)

20. sedoheptulose 7-phosphate isomerase (reversible) (S7PIr), EC 5.3.1.-
   Sedoheptulose 7-phosphate <-> D-Glycero-D-manno-heptose 7-phosphate  (cytosol)

21. D-glycero-D-manno-heptose 7-phosphate kinase (GMHEPK), EC 2.7.1.167, 2.7.7.70
   ATP + D-Glycero-D-manno-heptose 7-phosphate -> ADP + D-Glycero-D-manno-heptose 1,7-bisphosphate + H+  (cytosol)

22. D-glycero-D-manno-heptose 1,7-bisphosphate phosphatase (GMHEPPA), EC 3.1.3.82, 3.1.3.83
   D-Glycero-D-manno-heptose 1,7-bisphosphate + H2O -> D-Glycero-D-manno-heptose 1-phosphate + phosphate  (cytosol)
   Genes: SEEE2659_RS34310

23. D-glycero-D-manno-hepose 1-phosphate adenyltransferase (GMHEPAT), EC 2.7.1.167, 2.7.7.70
   ATP + D-Glycero-D-manno-heptose 1-phosphate + H+ -> ADP-D-glycero-D-manno-heptose + Diphosphate  (cytosol)

24. ADP-D-glycero-D-manno-heptose epimerase (AGMHE), EC 5.1.3.20
   ADP-D-glycero-D-manno-heptose -> ADP-L-glycero-D-manno-heptose  (cytosol)
   Genes: SEEE2659_RS42155

25. dTDP-4-dehydrorhamnose reductase, reversible (TDPDRRr), EC 1.1.1.133
   dTDP-4-dehydro-6-deoxy-L-mannose(2-) + H+ + NADPH <-> dTDP-L-rhamnose + NADP+  (cytosol)
   Genes: SEEE2659_RS38410

26. UDP-3-O-acetylglucosamine deacetylase (UHGADA), EC 3.5.1.108
   H2O + UDP-3-O-(3-hydroxytetradecanoyl)-N-acetylglucosamine -> Acetate + UDP-3-O-(3-hydroxytetradecanoyl)-D-glucosamine  (cytosol)
   Genes: SEEE2659_RS33720

27. UDP-3-O-(3-hydroxymyristoyl)glucosamine acyltransferase (U23GAAT), EC 2.3.1.191
   (R)-3-Hydroxytetradecanoyl-[acyl-carrier protein] + UDP-3-O-(3-hydroxytetradecanoyl)-D-glucosamine -> acyl carrier protein + H+ + UDP-2,3-bis(3-hydroxytetradecanoyl)glucosamine  (cytosol)
   Genes: SEEE2659_RS34200

28. Lipid A disaccaride synthase (LPADSS), EC 2.4.1.182
   2,3-Bis(3-hydroxytetradecanoyl)-beta-D-glucosaminyl 1-phosphate + UDP-2,3-bis(3-hydroxytetradecanoyl)glucosamine -> H+ + Lipid A Disaccharide + UDP  (cytosol)
   Genes: SEEE2659_RS34215

29. Tetraacyldisaccharide 4kinase (TDSK), EC 2.7.1.130
   ATP + Lipid A Disaccharide -> ADP + H+ + 2,3,23-Tetrakis(beta-hydroxymyristoyl)-D-glucosaminyl-1,6-beta-D-glucosamine 1,4-bisphosphate  (cytosol)
   Genes: SEEE2659_RS30495

30. UDP-sugar hydrolase (USHD), EC 3.6.1.45
   H2O + UDP-2,3-bis(3-hydroxytetradecanoyl)glucosamine -> 2 H+ + 2,3-Bis(3-hydroxytetradecanoyl)-beta-D-glucosaminyl 1-phosphate + UMP  (cytosol)
   Genes: SEEE2659_RS44530